One subsystem of bin_084 (David-Lee86/min-com-choc), a genome-scale metabolic model of an organism or community that the file does not name: 12 reactions and 7 genes.

1. Acyl-[acyl-carrier-protein]:malonyl-[acyl-carrier-protein]
   an acetyl-[acp] + a malonyl-[acp] + H+ -> a soluble [acyl-carrier protein] + an acetoacetyl-[acp] + CO2  (cytosol)
   Genes: (bin_084_contig1_274901_275854_-) or (bin_084_contig1_271493_272734_-)

2. acetoacetyl-[acyl-carrier protein] reductase
   an acetoacetyl-[acp] + NADPH + H+ -> a (3R)-3-hydroxybutanoyl-[acp] + NADP+  (cytosol)
   Genes: (bin_084_contig3_367375_368124_-) or (bin_084_contig1_273207_273941_-)

3. (3R)-3-hydroxybutanoyl-[acyl-carrier-protein] hydratase
   a (3R)-3-hydroxybutanoyl-[acp] -> H2O + a (2E)-but-2-enoyl-[acp]  (cytosol)
   Genes: (bin_084_contig2_427716_428171_+) or (bin_084_contig1_408478_408996_+)

4. crotonyl-[acyl-carrier protein] reductase (NADP)
   a (2E)-but-2-enoyl-[acp] + NADPH + H+ -> a butanoyl-[acp] + NADP+  (cytosol)
   Genes: bin_084_contig3_143937_144725_+

5. 3-oxo-hexanoyl-[acyl-carrier protein] synthase
   a butanoyl-[acp] + a malonyl-[acp] + H+ -> a 3-oxohexanoyl-[acp] + CO2 + a soluble [acyl-carrier protein]  (cytosol)
   Genes: (bin_084_contig1_274901_275854_-) or (bin_084_contig1_271493_272734_-)

6. 3-hydroxyhexanoyl-[acyl-carrier protein] reductase
   a 3-oxohexanoyl-[acp] + NADPH + H+ -> a (3R)-3-hydroxyhexanoyl-[acp] + NADP+  (cytosol)
   Genes: (bin_084_contig3_367375_368124_-) or (bin_084_contig1_273207_273941_-)

7. (3R)-3-Hydroxybutanoyl-[acyl-carrier-protein] hydro-lyase
   a (3R)-3-hydroxyhexanoyl-[acp] -> a (2E)-hex-2-enoyl-[acp] + H2O  (cytosol)
   Genes: (bin_084_contig2_427716_428171_+) or (bin_084_contig1_408478_408996_+)

8. trans hex-2-enoyl-[acp] reductase
   a (2E)-hex-2-enoyl-[acp] + NADPH + H+ -> a hexanoyl-[acp] + NADP+  (cytosol)
   Genes: bin_084_contig3_143937_144725_+

9. 3-oxo-octanoyl-[acyl-carrier protein] synthase
   a hexanoyl-[acp] + a malonyl-[acp] + H+ -> a 3-oxooctanoyl-[acp] + CO2 + a soluble [acyl-carrier protein]  (cytosol)
   Genes: (bin_084_contig1_274901_275854_-) or (bin_084_contig1_271493_272734_-)

10. 3-oxo-octanoyl-[acyl-carrier protein] reductase
   a 3-oxooctanoyl-[acp] + NADPH + H+ -> a (3R)-3-hydroxyoctanoyl-[acp] + NADP+  (cytosol)
   Genes: (bin_084_contig3_367375_368124_-) or (bin_084_contig1_273207_273941_-)

11. (3R)-3-hydroxyoctanoyl-[acyl-carrier protein] hydro-lyase (oct-2-enoyl-[acyl-carrier protein]-forming)
   a (3R)-3-hydroxyoctanoyl-[acp] -> a (2E)-oct-2-enoyl-[acp] + H2O  (cytosol)
   Genes: (bin_084_contig2_427716_428171_+) or (bin_084_contig1_408478_408996_+)

12. trans oct-2-enoyl-[acyl-carrier protein] reductase
   a (2E)-oct-2-enoyl-[acp] + NADPH + H+ -> an octanoyl-[acp] + NADP+  (cytosol)
   Genes: bin_084_contig3_143937_144725_+

Genes: bin_084_contig3_143937_144725_+, bin_084_contig2_427716_428171_+, bin_084_contig1_408478_408996_+, bin_084_contig3_367375_368124_-, bin_084_contig1_273207_273941_-, bin_084_contig1_274901_275854_-, bin_084_contig1_271493_272734_-

Subsystem: octanoyl-[acyl-carrier protein] biosynthesis (mitochondria, yeast)